Taurine and hypotaurine metabolism in Lactiplantibacillus plantarum
Subsystem of Lactobacillus plantarum strain 8 RA-3 (Tjmoutinho/Lactobacillus), a genome-scale metabolic model of Lactiplantibacillus plantarum. It holds 3 reactions and 5 genes.
The model file names no subsystems; reactions are grouped by the subsystem or pathway that their identifiers have in BiGG, VMH, KEGG or MetaCyc, so a group may be only a fragment of its pathway.

1. ATP:acetate phosphotransferase, EC 2.7.2.1, 2.7.2.15
   ATP + Acetate <-> ADP + Acetylphosphate  (cytosol)
   Genes: 1590_._172_._peg_._1363 or 1590_._172_._peg_._577 or 1590_._172_._peg_._656

2. acetyl-CoA:phosphate acetyltransferase, EC 2.3.1.8
   Phosphate + Acetyl-CoA <-> CoA + Acetylphosphate  (cytosol)
   Genes: 1590_._172_._peg_._114

3. L-arginine:taurine amidinotransferase, EC 2.1.4.1
   L-Arginine + Taurine <-> Ornithine + Taurocyamine  (cytosol)
   Genes: 1590_._172_._peg_._2639